One subsystem of Path2Models BMID000000142590, a genome-scale metabolic model of Corynebacterium pseudotuberculosis 31: 12 reactions and 16 genes.
The model assigns no subsystems; reactions are grouped by the KEGG pathway of their KEGG reaction, so a group may be only a fragment of its pathway. Arrows are two-way because the pipeline did not curate directions.

1. acetyl-CoA:oxaloacetate C-acetyltransferase (thioester-hydrolysing), EC 2.3.3.1, 2.3.3.3, 4.1.3.7
   H2O + acetyl-CoA(4-) + oxaloacetate ⇌ H(+) + CoA + citrate  (intracellular)
   Genes: Cp31_0612 or Cp31_0657 or Cp31_1168
   KEGG R00351

2. L-Glutamate:ammonia ligase (ADP-forming), EC 6.3.1.2
   H(+) + L-glutamine zwitterion + ADP + phosphate ⇌ NH4(+) + ATP + L-glutamate  (intracellular)
   Genes: Cp31_1466 or Cp31_1480
   KEGG R00253

3. glycine synthase, EC 1.4.4.2, 1.8.1.4, 2.1.2.10
   glycine + (6S)-5,6,7,8-tetrahydrofolate + NAD(+) ⇌ NADH(2-) + CO(2) + NH4(+) + (6R)-5,10-methylenetetrahydrofolate  (intracellular)
   Genes: Cp31_1460 or Cp31_1459
   KEGG R01221

4. 5,10-Methylenetetrahydrofolate:glycine hydroxymethyltransferase, EC 2.1.2.1
   (6R)-5,10-methylenetetrahydrofolate + H2O + glycine ⇌ L-serine + (6S)-5,6,7,8-tetrahydrofolate  (intracellular)
   Genes: Cp31_0734 or Cp31_1459
   KEGG R00945

5. L-Serine:glyoxylate aminotransferase, EC 2.6.1.45
   L-serine + glyoxylate ⇌ glycine + 3-hydroxypyruvate  (intracellular)
   Genes: Cp31_0734
   KEGG R00588

6. (S)-malate:NAD+ oxidoreductase, EC 1.1.1.299, 1.1.1.37, 1.1.1.38
   H(+) + NADH(2-) + oxaloacetate ⇌ NAD(+) + (S)-malate  (intracellular)
   Genes: Cp31_1590
   KEGG R00342

7. ATP:(R)-glycerate 3-phosphotransferase, EC 2.7.1.31
   H(+) + 3-phospho-D-glycerate + ADP ⇌ D-glycerate + ATP  (intracellular)
   Genes: Cp31_1360
   KEGG R01514

8. (R)-Methylmalonyl-CoA CoA-carbonylmutase, EC 5.4.99.2
   succinyl-CoA(5-) ⇌ (R)-methylmalonyl-CoA(5-)  (intracellular)
   Genes: Cp31_1075 or Cp31_1076
   KEGG R00833

9. Methylmalonyl-CoA epimerase, EC 5.1.99.1
   (R)-methylmalonyl-CoA(5-) ⇌ (S)-methylmalonyl-CoA(5-)  (intracellular)
   Genes: Cp31_0863
   KEGG R02765

10. Propanoyl-CoA:carbon-dioxide ligase (ADP-forming), EC 6.4.1.3
   H(+) + (S)-methylmalonyl-CoA(5-) + ADP + phosphate ⇌ ATP + bicarbonate + propionyl-CoA(4-)  (intracellular)
   Genes: Cp31_0500 or Cp31_0501
   KEGG R01859

11. hydrogen-peroxide:hydrogen-peroxide oxidoreductase, EC 1.11.1.21, 1.11.1.6
   2 H2O + dioxygen ⇌ 2 hydrogen peroxide  (intracellular)
   Genes: Cp31_0187
   KEGG R00009

12. (2S)-ethylmalonyl-CoA epimerase, EC 5.1.99.1
   (2S)-ethylmalonyl-CoA ⇌ (S)-ethylmalonyl-CoA  (intracellular)
   Genes: Cp31_0863
   KEGG R09979

Genes: Cp31_0612, Cp31_0657, Cp31_1168, Cp31_1590, Cp31_1466, Cp31_1480, Cp31_1360, Cp31_0734, Cp31_1459, Cp31_1075, Cp31_1076, Cp31_0863, Cp31_0500, Cp31_0501, Cp31_1460, Cp31_0187

Subsystem: Glyoxylate and dicarboxylate metabolism